AGORA2 Enterococcus faecalis 5952, a genome-scale metabolic model of Enterococcus faecalis 5952: subsystems with one or two reactions

1. 4-oxalocrotonate tautomerase, EC 5.3.2.6
   2-Hydroxymuconate ⇌ 4-Oxalocrotonate  (cytosol)
   Genes: UMY_RS07505
Subsystem: Benzoate degradation

1. 4-Nitrophenyl phosphate phosphohydrolase, EC 3.1.3.1, 3.1.3.2, 3.1.3.41
   4-nitrophenyl phosphate(2-) + Water → proton + hydrogenphosphate + 4-Hydroxynitrobenzene, p-Nitrophenol  (cytosol)
   Genes: UMY_RS07990
Subsystem: Aminobenzoate degradation

1. L-ascorbate 6-phosphate lactonase, EC 3.1.1.-
   L-ascorbate-6-phosphate + Water → 3-keto-L-gulonate-6-phosphate + proton  (cytosol)
   Genes: UMY_RS14140
Subsystem: Ascorbate and aldarate metabolism

1. Aspartate 1-Decarboxylase, EC 4.1.1.11, 4.1.1.15
   L-aspartate + proton → beta-alanine + Carbon dioxide  (cytosol)
   Genes: 1158670.3.1725.peg
Subsystem: Beta-alanine metabolism

1. biotin-carboxyl-carrier-protein:carbon-dioxide ligase (ADP-forming)
   Holocarboxylase (biotin covalent bound to Lys residue of apoC) + ATP + Bicarbonate → ADP + Carboxybiotin-carboxyl-carrier protein + proton + hydrogenphosphate  (cytosol)
   Genes: UMY_RS07615 and UMY_RS09235 and unknown gene and UMY_RS07605
Subsystem: Biotin metabolism

1. Glucose-1-Phosphate Thymidylyltransferase, EC 2.7.7.24
   dTTP + D-Glucose 1-phosphate + proton → dTDP-glucose(2-) + Diphosphate  (cytosol)
   Genes: UMY_RS18680
2. DTDPglucose 4, 6-Dehydratase, EC 4.2.1.46
   dTDP-glucose(2-) → dTDP-4-dehydro-6-deoxy-alpha-D-glucose(2-) + Water  (cytosol)
   Genes: UMY_RS18670
Subsystem: Nucleotide sugar metabolism

1. B-galactosidase (Lactulose)
   Water + Lactulose → D-Fructose + D-Galactose  (cytosol)
   Genes: 1158670.3.1719_15.peg
Subsystem: Heparan sulfate degradation

1. glutamyl-tRNA reductase, EC 1.2.1.70
   L-Glutamyl-tRNA(Glu) + proton + Nicotinamide adenine dinucleotide phosphate - reduced → L-Glutamate 1-semialdehyde + Nicotinamide adenine dinucleotide phosphate + tRNA (Glu)  (cytosol)
2. Glutamyl-tRNA synthetase, EC 6.1.1.17
   ATP + L-glutamate + tRNA (Glu) → AMP + L-Glutamyl-tRNA(Glu) + Diphosphate  (cytosol)
   Genes: UMY_RS04215
Subsystem: tRNA Charging

1. GTP Cyclohydrolase I, EC 3.5.4.16
   GTP + Water → 7,8-dihydroneopterin 3-triphosphate(4-) + Formate + proton  (cytosol)
   Genes: 1158670.3.2895_1.peg
Subsystem: Tetrahydrobiopterin metabolism

1. Carboxylic Acid Dissociation, EC 4.2.1.1
   Carbon dioxide + Water ⇌ proton + Bicarbonate  (cytosol)
Subsystem: Miscellaneous

1. Cystathionine Gamma-Lyase, EC 4.4.1.1
   Water + selenomethionine ⇌ 2-Oxobutanoate + Methaneselenol + Ammonium  (cytosol)
   Genes: 1158670.3.275.peg
2. Selenophosphate Synthase, EC 2.7.9.3
   ATP + Water + Selenide → AMP + hydrogenphosphate + Selenophosphate  (cytosol)
   Genes: UMY_RS06130
Subsystem: Selenoamino acid metabolism

1. isochorismatase, EC 3.3.2.1
   Water + Isochorismate → 2,3-Dihydro-2,3-dihydroxybenzoate + Pyruvate  (cytosol)
   Genes: UMY_RS08550
Subsystem: Biosynthesis of siderophore group nonribosomal peptides

1. Oxaloacetate Decarboxylase, EC 1.1.1.38, 1.1.1.40, 4.1.1.-, 4.1.1.3
   proton + Oxaloacetate → Carbon dioxide + Pyruvate  (cytosol)
   Genes: UMY_RS03925 or UMY_RS03965 or UMY_RS03960 or UMY_RS03920
2. ATP:(R)-Glycerate 3-Phosphotransferase Ec:2.7.1.31
   ATP + D-glycerate → 3-Phospho-D-glycerate + ADP + proton  (cytosol)
   Genes: UMY_RS06490
Subsystem: Unassigned

1. Inorganic Diphosphatase, EC 3.6.1.1
   Water + Diphosphate → proton + 2 hydrogenphosphate  (cytosol)
   Genes: UMY_RS16230
Subsystem: Oxidative phosphorylation

1. RE1944, EC 2.3.1.65
   ATP + Lipoate ⇌ lipoyl-AMP(1-) + Diphosphate  (cytosol)
   Genes: UMY_RS11470 or UMY_RS06940
Subsystem: Lipoate metabolism

1. dTDP-4-dehydrorhamnose reductase, reversible, EC 1.1.1.133
   dTDP-4-dehydro-6-deoxy-L-mannose(2-) + proton + Nicotinamide adenine dinucleotide phosphate - reduced ⇌ dTDP-L-rhamnose + Nicotinamide adenine dinucleotide phosphate  (cytosol)
   Genes: UMY_RS18665
Subsystem: Lipopolysaccharide biosynthesis

1. Peptide-methionine thioredoxin-disulfide S-oxidoreductase
   Water + Peptide-L-methionine + Oxidized thioredoxin ⇌ Peptide-L-methionine (R)-S-oxide + Reduced thioredoxin  (cytosol)
   Genes: UMY_RS08885
Subsystem: Others

1. Thioredoxin reductase (EC 1.8.1.9)
   proton + Nicotinamide adenine dinucleotide phosphate - reduced + Oxidized thioredoxin ⇌ Nicotinamide adenine dinucleotide phosphate + Reduced thioredoxin  (cytosol)
   Genes: UMY_RS07730 or UMY_RS15210
Subsystem: Sulfur metabolism